# Pentose phosphate pathway - Lactobacillus amylovorus GRL1118
KEGG pathway lay00030
Organism: Lactobacillus amylovorus GRL1118 (Prokaryotes > Bacteria > Bacilli > Lactobacillus)
Genes are placed on KEGG's reference pathway by orthology. The organism may not use every step.
Class: Metabolism > Carbohydrate metabolism

[Pentose phosphate pathway, oxidative phase, glucose-6P => ribulose-5P (module M00006, complete in this genome)]
1. beta-D-Glucose 6-phosphate => D-Glucono-1,5-lactone 6-phosphate. beta-D-Glucose 6-phosphate + NADP+ <=> D-Glucono-1,5-lactone 6-phosphate + NADPH + H+ (R02736, EC 1.1.1.363, 1.1.1.49). Catalysed by glucose-6-phosphate 1-dehydrogenase: LAB52_02020. Alternatively: beta-D-Glucose 6-phosphate + NAD+ <=> D-Glucono-1,5-lactone 6-phosphate + NADH + H+ (R10907, EC 1.1.1.363). Catalysed by glucose-6-phosphate 1-dehydrogenase: LAB52_02020.
2. D-Glucono-1,5-lactone 6-phosphate => 6-Phospho-D-gluconate. D-Glucono-1,5-lactone 6-phosphate + H2O <=> 6-Phospho-D-gluconate (R02035, EC 3.1.1.31). Catalysed by 6-phosphogluconolactonase: LAB52_03225.
3. 6-Phospho-D-gluconate => D-Ribulose 5-phosphate. 6-Phospho-D-gluconate + NADP+ <=> D-Ribulose 5-phosphate + CO2 + NADPH + H+ (R01528, EC 1.1.1.44). Catalysed by 6-phosphogluconate dehydrogenase: LAB52_09650. Alternatively: 6-Phospho-D-gluconate + NAD+ <=> D-Ribulose 5-phosphate + CO2 + NADH + H+ (R10221, EC 1.1.1.343). Catalysed by 6-phosphogluconate dehydrogenase: LAB52_09650.

[Pentose phosphate pathway (Pentose phosphate cycle) (module M00004, partly present)]
1. beta-D-Glucose 6-phosphate => D-Glucono-1,5-lactone 6-phosphate. Reaction R02736 (LAB52_02020), as in step 1 of module M00006. Alternatively: Reaction R10907 (LAB52_02020), as in step 1 of module M00006.
2. D-Glucono-1,5-lactone 6-phosphate => 6-Phospho-D-gluconate. Reaction R02035 (LAB52_03225), as in step 2 of module M00006.
3. 6-Phospho-D-gluconate => D-Ribulose 5-phosphate. Reaction R01528 (LAB52_09650), as in step 3 of module M00006. Alternatively: Reaction R10221 (LAB52_09650), as in step 3 of module M00006.
4. D-Ribulose 5-phosphate <=> D-Xylulose 5-phosphate (R01529, EC 5.1.3.1). Catalysed by ribulose-phosphate 3-epimerase: LAB52_06780.
5. From the product of step 3: D-Ribulose 5-phosphate <=> D-Ribose 5-phosphate. D-Ribose 5-phosphate <=> D-Ribulose 5-phosphate (R01056, EC 5.3.1.6). Catalysed by ribose 5-phosphate isomerase A: LAB52_02950.
6. D-Ribose 5-phosphate + D-Xylulose 5-phosphate <=> Sedoheptulose 7-phosphate + D-Glyceraldehyde 3-phosphate. Reaction R01641. No gene is listed for this step.
7. Sedoheptulose 7-phosphate + D-Glyceraldehyde 3-phosphate <=> D-Erythrose 4-phosphate + D-Fructose 6-phosphate. Reaction R08575. No gene is listed for this step.
8. D-Erythrose 4-phosphate + D-Xylulose 5-phosphate <=> D-Fructose 6-phosphate + D-Glyceraldehyde 3-phosphate. Reaction R01067. No gene is listed for this step.
9. D-Fructose 6-phosphate <=> alpha-D-Glucose 6-phosphate. alpha-D-Glucose 6-phosphate <=> D-Fructose 6-phosphate (R13199, EC 5.3.1.9). Catalysed by glucose-6-phosphate isomerase: pgi (LAB52_03770).
10. alpha-D-Glucose 6-phosphate <=> beta-D-Glucose 6-phosphate (R02739, EC 5.3.1.9). Catalysed by glucose-6-phosphate isomerase: pgi.

[Formaldehyde assimilation, ribulose monophosphate pathway (module M00345, partly present)]
1. D-Ribulose 5-phosphate + Formaldehyde <=> D-arabino-Hex-3-ulose 6-phosphate. Reaction R05338. No gene is listed for this step.
2. D-arabino-Hex-3-ulose 6-phosphate <=> D-Fructose 6-phosphate. Reaction R05339. No gene is listed for this step.
3. D-Fructose 6-phosphate => D-Fructose 1,6-bisphosphate. ATP + D-Fructose 6-phosphate <=> ADP + D-Fructose 1,6-bisphosphate (R00756, EC 2.7.1.11). Catalysed by 6-phosphofructokinase 1: LAB52_04775.
4. D-Fructose 1,6-bisphosphate <=> D-Glyceraldehyde 3-phosphate. D-Fructose 1,6-bisphosphate <=> Glycerone phosphate + D-Glyceraldehyde 3-phosphate (R01068, EC 4.1.2.13). Catalysed by fructose-bisphosphate aldolase, class II: LAB52_08040.

[Further reactions]
D-Ribose 5-phosphate <=> 5-Phospho-alpha-D-ribose 1-diphosphate. ATP + D-Ribose 5-phosphate <=> AMP + 5-Phospho-alpha-D-ribose 1-diphosphate (R01049, EC 2.7.6.1). Catalysed by ribose-phosphate pyrophosphokinase: LAB52_00685, LAB52_01155.
D-Xylulose 5-phosphate => D-Glyceraldehyde 3-phosphate. D-Xylulose 5-phosphate + Orthophosphate <=> Acetyl phosphate + D-Glyceraldehyde 3-phosphate + H2O (R01621, EC 4.1.2.9). Catalysed by xylulose-5-phosphate/fructose-6-phosphate phosphoketolase: LAB52_02985.
alpha-D-Glucose 6-phosphate <=> beta-D-Fructose 6-phosphate (R02740, EC 5.3.1.9). Catalysed by glucose-6-phosphate isomerase: pgi.
D-Gluconic acid => 6-Phospho-D-gluconate. ATP + D-Gluconic acid <=> ADP + 6-Phospho-D-gluconate (R01737, EC 2.7.1.12). Catalysed by gluconokinase: LAB52_01720.
D-Ribose <=> D-Ribose 5-phosphate. ATP + D-Ribose <=> ADP + D-Ribose 5-phosphate (R01051, EC 2.7.1.15). Catalysed by ribokinase: LAB52_02945.
alpha-D-Ribose 1-phosphate <=> D-Ribose 5-phosphate (R01057, EC 5.4.2.2). Catalysed by phosphoglucomutase: LAB52_03385.
Deoxyribose <=> 2-Deoxy-D-ribose 5-phosphate. 2-Deoxy-D-ribose 5-phosphate + ADP <=> Deoxyribose + ATP (R02750, EC 2.7.1.15). Catalysed by ribokinase: LAB52_02945.

[Modules complete in this genome]
PRPP biosynthesis, ribose-5P => PRPP (M00005)
Pentose phosphate pathway, oxidative phase, glucose-6P => ribulose-5P (M00006)
